Cardiolipin Biosynthesis CL(18:1(11Z)/22:6(4Z,7Z,10Z,13Z,16Z,19Z)/18:2(9Z,12Z)/22:6(4Z,7Z,10Z,13Z,16Z,19Z)) (SMP0028866, PW029743)

Organism: Homo sapiens
Category: Metabolic

Summary:
Cardiolipin (CL) is an important component of the inner mitochondrial membrane where it constitutes about 20% of the total lipid composition. It is essential for the optimal function of numerous enzymes that are involved in mitochondrial energy metabolism. (Wikipedia) Cardiolipin biosynthesis occurs mainly in the mitochondria, but there also exists an alternative synthesis route for CDP-diacylglycerol that takes place in the endoplasmic reticulum. This second route may supplement this pathway. All membrane-localized enzymes are coloured dark green in the image. First, dihydroxyacetone phosphate (or glycerone phosphate) from glycolysis is used by the cytosolic enzyme glycerol-3-phosphate dehydrogenase [NAD(+)] to synthesize sn-glycerol 3-phosphate. Second, the mitochondrial outer membrane enzyme glycerol-3-phosphate acyltransferase esterifies an acyl-group to the sn-1 position of sn-glycerol 3-phosphate to form 1-acyl-sn-glycerol 3-phosphate (lysophosphatidic acid or LPA). Third, the enzyme 1-acyl-sn-glycerol-3-phosphate acyltransferase converts LPA into phosphatidic acid (PA or 1,2-diacyl-sn-glycerol 3-phosphate) by esterifying an acyl-group to the sn-2 position of the glycerol backbone. PA is then transferred to the inner mitochondrial membrane to continue cardiolipin synthesis. Fourth, magnesium-dependent phosphatidate cytidylyltransferase catalyzes the conversion of PA into CDP-diacylglycerol. Fifth, CDP-diacylglycerol--glycerol-3-phosphate 3-phosphatidyltransferase synthesizes phosphatidylglycerophosphate (PGP). Sixth, phosphatidylglycerophosphatase and protein-tyrosine phosphatase dephosphorylates PGP to form phosphatidylglycerol (PG). Last, cardiolipin synthase catalyzes the synthesis of cardiolipin by transferring a phosphatidyl group from a second CDP-diacylglycerol to PG. It requires a divalent metal cation cofactor.

Proteins:
Phosphatidate cytidylyltransferase 2 (CDS2, O95674); Cardiolipin synthase (CRLS1, Q9UJA2); CDP-diacylglycerol--glycerol-3-phosphate 3-phosphatidyltransferase, mitochondrial (PGS1, Q32NB8); Glycerol-3-phosphate acyltransferase 1, mitochondrial (GPAM, Q9HCL2); Glycerol-3-phosphate dehydrogenase [NAD(+)], cytoplasmic (GPD1, P21695); Phosphatidylglycerophosphatase and protein-tyrosine phosphatase 1 (PTPMT1, Q8WUK0); 1-acyl-sn-glycerol-3-phosphate acyltransferase epsilon (AGPAT5, Q9NUQ2)

Metabolites:
CDP-DG(18:1(11Z)/22:6(4Z,7Z,10Z,13Z,16Z,19Z)); CDP-DG(18:2(9Z,12Z)/22:6(4Z,7Z,10Z,13Z,16Z,19Z)); CL(18:1(11Z)/22:6(4Z,7Z,10Z,13Z,16Z,19Z)/18:2(9Z,12Z)/22:6(4Z,7Z,10Z,13Z,16Z,19Z)); Coenzyme A; Cytidine monophosphate; Cytidine triphosphate; Dihydroxyacetone phosphate; Docosahexaenoyl-CoA; Glycerol 3-phosphate; Hydrogen Ion; LPA(18:1(11Z)/0:0); NAD; NADH; PA(18:1(11Z)/22:6(4Z,7Z,10Z,13Z,16Z,19Z)); PG(18:1(11Z)/22:6(4Z,7Z,10Z,13Z,16Z,19Z)); PGP(18:1(11Z)/22:6(4Z,7Z,10Z,13Z,16Z,19Z)); Phosphate; Pyrophosphate; Water; cis-Vaccenoyl-CoA

Steps:
1. NADH + Dihydroxyacetone phosphate + Hydrogen Ion => NAD + Glycerol 3-phosphate; catalyst: Glycerol-3-phosphate dehydrogenase [NAD(+)], cytoplasmic (GPD1)
2. Glycerol 3-phosphate + cis-Vaccenoyl-CoA => Coenzyme A + LPA(18:1(11Z)/0:0); catalyst: Glycerol-3-phosphate acyltransferase 1, mitochondrial (GPAM)
3. Docosahexaenoyl-CoA + LPA(18:1(11Z)/0:0) => Coenzyme A + PA(18:1(11Z)/22:6(4Z,7Z,10Z,13Z,16Z,19Z)); catalyst: 1-acyl-sn-glycerol-3-phosphate acyltransferase epsilon (AGPAT5)
4. Cytidine triphosphate + PA(18:1(11Z)/22:6(4Z,7Z,10Z,13Z,16Z,19Z)) => CDP-DG(18:1(11Z)/22:6(4Z,7Z,10Z,13Z,16Z,19Z)) + Pyrophosphate; catalyst: Phosphatidate cytidylyltransferase 2 (CDS2); EC 2.7.7.41
5. CDP-DG(18:1(11Z)/22:6(4Z,7Z,10Z,13Z,16Z,19Z)) + Glycerol 3-phosphate => Cytidine monophosphate + PGP(18:1(11Z)/22:6(4Z,7Z,10Z,13Z,16Z,19Z)); catalyst: CDP-diacylglycerol--glycerol-3-phosphate 3-phosphatidyltransferase, mitochondrial (PGS1); EC 2.7.8.5
6. Water + PGP(18:1(11Z)/22:6(4Z,7Z,10Z,13Z,16Z,19Z)) => Phosphate + PG(18:1(11Z)/22:6(4Z,7Z,10Z,13Z,16Z,19Z)); catalyst: Phosphatidylglycerophosphatase and protein-tyrosine phosphatase 1 (PTPMT1)
7. CDP-DG(18:2(9Z,12Z)/22:6(4Z,7Z,10Z,13Z,16Z,19Z)) + PG(18:1(11Z)/22:6(4Z,7Z,10Z,13Z,16Z,19Z)) => Cytidine monophosphate + CL(18:1(11Z)/22:6(4Z,7Z,10Z,13Z,16Z,19Z)/18:2(9Z,12Z)/22:6(4Z,7Z,10Z,13Z,16Z,19Z)); catalyst: Cardiolipin synthase (CRLS1)

Linked pathways:
Glycolysis via Dihydroxyacetone phosphate

References:
PMID 16678169, PMID 21173190, PMID 22409430, PMID 18238778, PMID 16460752, PMID 24549054, PMID 7772607, PMID 14702039, PMID 17974005